Phosphonate and phosphinate metabolism in Lactobacillus sakei subsp. sakei (strain 23K)
Subsystem of Path2Models BMID000000140363, a genome-scale metabolic model of Lactobacillus sakei subsp. sakei (strain 23K). It holds 1 reaction and 1 gene.
The model assigns no subsystems; reactions are grouped by the KEGG pathway of their KEGG reaction, so a group may be only a fragment of its pathway. Arrows are two-way because the pipeline did not curate directions.

1. 2-Phosphonoacetaldehyde phosphonohydrolase, EC 3.11.1.1
   H2O + phosphonoacetaldehyde ⇌ H(+) + acetaldehyde + phosphate  (intracellular)
   Genes: LSA1665
   KEGG R00747